One subsystem of 28123.0 (lanl/friendlyNets), a genome-scale metabolic model of Porphyromonas asaccharolytica: 7 reactions and 3 genes.
The model file names no subsystems; reactions are grouped by the subsystem or pathway that their identifiers have in BiGG, VMH, KEGG or MetaCyc, so a group may be only a fragment of its pathway.

reaction | equation | compartment | EC | gene rule | PMID
Maltodextrin glucosidase (maltotriose) | H2O + Amylotriose <-> D-Glucose + Maltose | cytosol | 2.4.1.8, 3.2.1.20 | EFR34269.1 | -
Amylomaltase (maltotetraose) | Maltose + Maltotetraose <-> D-Glucose + Maltopentaose | cytosol | 2.4.1.25, 2.4.1.8, 3.2.1.20 | EFR34939.1 | -
Maltose:phosphate 1-beta-D-glucosyltransferase | Phosphate + Maltose <-> beta-D-Glucose 1-phosphate + D-Glucose | cytosol | 2.4.1.8 | EFR35022.1 | -
Amylomaltase (maltopentaose) | Maltose + Maltopentaose <-> Maltohexaose + D-Glucose | cytosol | 2.4.1.25, 2.4.1.8, 3.2.1.20 | EFR34939.1 | -
Amylomaltase (maltotriose) | Amylotriose + Maltose <-> D-Glucose + Maltotetraose | cytosol | 2.4.1.25, 2.4.1.8, 3.2.1.20 | EFR34939.1 | -
maltose glucohydrolase | Maltose + H2O -> 2 D-Glucose | cytosol | 3.2.1.20 | EFR34269.1 | -
UDPglucose:D-fructose 2-alpha-D-glucosyltransferase | Sucrose + UDP -> D-Fructose + UDP-glucose | cytosol | 2.4.1.13 | - | -

Subsystem: Starch and sucrose metabolism